Organism: Saccharomyces cerevisiae
Category: Metabolite Pathway / Metabolic

Description:
The biosynthesis of cardiolipin (CL) begins in the endoplasmic reticulum. Glycerone phosphate interacts with an NADPH resulting in the release of NADP and glycerol 3-phosphate. Glycerol 3-phosphate reacts with glycerol-3-phosphate O-acyltransferase resulting in the release of 1-acyl-sn-glycerol 3-phosphate (lysophosphatidic acid or LysoPA). The resulting compound reacts with an acyl-CoA via lysophosphatidate acyltransferase, resulting in the release of a phosphatidic acid (PA or 1,2-diacyl-sn-glycerol 3-phosphate). Phosphatidic acid is transported to the mitochondrial outer membrane. Once in, it gets transported into the mitochondrial inner membrane. The phosphatidic acid reacts with cytidine triphosphate through a phosphatidate cytidyltransferase resulting in the release of a CDP-diacylglycerol (CDP-DG). The resulting compound reacts with a glycerol 3-phosphate through a CDP-diacylglycerol-glycerol-3-phosphate 3-phosphatidyltransferase resulting in the release of cytidine monophosphate and phosphatidylglycerophosphate (PGP). PGP reacts with phosphatidylglycerophosphatase GEP4 resulting in the release of phosphatidylglycerol (PG). PG reacts with a CDP-DG through a cardiolipin synthase resulting in the release of CL and cytidine monophosphate. Cardiolipin remodelling begins with the removal of an acyl chain to form 1-monolysocardiolipin (1-MLCL) via the lipase Cld1p. This is followed by the enzyme Taz1p transferring an acyl chain from a phospholipid (e.g. phosphatidylcholine) to reform cardiolipin.

Proteins:
Glycerol-3-phosphate O-acyltransferase 2 (GPT2, P36148); Glycerol-3-phosphate O-acyltransferase 1 (SCT1, P32784); acyl-CoA:lyso-phospholipid acyltransferase (ALE1, Q08548); Probable 1-acyl-sn-glycerol-3-phosphate acyltransferase (SLC1, P33333); Lipase 4 (TGL4, P36165); Lysophosphatidic acid:oleoyl-CoA acyltransferase 1 (LOA1, Q06508); Lipase 5 (TGL5, Q12043); CDP-diacylglycerol--glycerol-3-phosphate 3-phosphatidyltransferase (PGS1, P25578); Phosphatidate cytidylyltransferase, mitochondrial (TAM41, P53230); Phosphatidylglycerophosphatase GEP4, mitochondrial (GEP4, P38812); Protein UPS1, mitochondrial (UPS1, Q05776); Mitochondrial distribution and morphology protein 34 (MDM34, P53083); Phosphatidate cytidylyltransferase (CDS1, P38221); Mitochondrial distribution and morphology protein 35 (MDM35, O60200); Maintenance of mitochondrial morphology protein 1 (MMM1, P41800); Mitochondrial distribution and morphology protein 10 (MDM10, P18409); Mitochondrial distribution and morphology protein 12 (MDM12, Q92328); Cardiolipin synthase (CMP-forming) (CRD1, Q07560); lipase Cldp1 (CENPK1137D_3078, N1P9W4); transacylase Taz1p (CENPK1137D_1833, N1NWI7)

Metabolites:
(2E)-Hexadecenoyl-CoA; 1-MLCL(0:0/16:0/16:0/16:0); 1-palmitoylglycerol 3-phosphate; 2-MLCL(16:0/16:0/16:0/0:0); CDP-DG(10:0/15:0); CDP-DG(16:0/16:0); CL(10:0/15:0/22:1(11Z)/25:1(9Z)); Coenzyme A; Cytidine monophosphate; Cytidine triphosphate; Glycerol 3-phosphate; Glycerone phosphate; Hydrogen Ion; NADP; NADPH; PA(10:0/15:0); PG(16:0/16:0); PGP(16:0/16:0); Palmityl-CoA; Phosphate; Pyrophosphate; Water

Steps:
1. Hydrogen Ion + Glycerone phosphate + NADPH => NADP + Glycerol 3-phosphate
2. (2E)-Hexadecenoyl-CoA + Glycerol 3-phosphate => Coenzyme A + 1-palmitoylglycerol 3-phosphate; enzyme: Glycerol-3-phosphate O-acyltransferase (GPT2, SCT1)
3. Palmityl-CoA + 1-palmitoylglycerol 3-phosphate => Coenzyme A + PA(10:0/15:0); enzyme: oleoyl-CoA: lysophosphatidate acyltransferase (LOA1, ALE1, TGL4, SLC1, TGL5)
4. Transport: PA(10:0/15:0) [Endoplasmic Reticulum] => PA(10:0/15:0) [Mitochondrial Outer Membrane]; transporter: ERMES COMPLEX (MMM1, MDM12, MDM10, MDM34)
5. Transport: PA(10:0/15:0) [Mitochondrial Outer Membrane] => PA(10:0/15:0) [Inner Membrane]; transporter: Ups1/Mdm35p heterodimer (UPS1, MDM35)
6. PA(10:0/15:0) + Cytidine triphosphate + Hydrogen Ion => CDP-DG(10:0/15:0) + Pyrophosphate; enzyme: Phosphatidate cytidylyltransferase (CDS1, TAM41); EC 2.7.7.41
7. CDP-DG(10:0/15:0) + Glycerol 3-phosphate => Cytidine monophosphate + PGP(16:0/16:0) + Hydrogen Ion; enzyme: CDP-diacylglycerol--glycerol-3-phosphate 3-phosphatidyltransferase (PGS1); EC 2.7.8.5
8. Water + PGP(16:0/16:0) => PG(16:0/16:0) + Phosphate; enzyme: Phosphatidylglycerophosphatase GEP4, mitochondrial (GEP4); EC 3.1.3.27
9. PG(16:0/16:0) + CDP-DG(16:0/16:0) => Cytidine monophosphate + Hydrogen Ion + CL(10:0/15:0/22:1(11Z)/25:1(9Z)); enzyme: Cardiolipin synthase (CMP-forming) (CRD1); EC 2.7.8.41
10. CL(10:0/15:0/22:1(11Z)/25:1(9Z)) => CL(10:0/15:0/22:1(11Z)/25:1(9Z)) (the change is not specified)
11. CL(10:0/15:0/22:1(11Z)/25:1(9Z)) => 1-MLCL(0:0/16:0/16:0/16:0); enzyme: lipase Cldp1 (CENPK1137D_3078)
12. 1-MLCL(0:0/16:0/16:0/16:0) => 2-MLCL(16:0/16:0/16:0/0:0)
13. 2-MLCL(16:0/16:0/16:0/0:0) => 2-MLCL(16:0/16:0/16:0/0:0) (the change is not specified)
14. 2-MLCL(16:0/16:0/16:0/0:0) => CL(10:0/15:0/22:1(11Z)/25:1(9Z)); enzyme: transacylase Taz1p (CENPK1137D_1833)

References:
PMID 8196651, PMID 7961476, PMID 15210723, PMID 7476212, PMID 8789261, PMID 9169874, PMID 11544256, PMID 8196765, PMID 24374639, PMID 7608137, PMID 1332308, PMID 8972579, PMID 8203164

Pathway: Cardiolipin Biosynthesis CL(10:0/15:0/22:1(11Z)/25:1(9Z)) (SMP0004091, PW004889)